Porphyrin metabolism - Streptomyces sp. 769
KEGG pathway stre00860
Organism: Streptomyces sp. 769 (Prokaryotes > Bacteria > Actinomycetota > Streptomyces)
Genes are placed on KEGG's reference pathway by orthology. The organism may not use every step.
Class: Metabolism > Metabolism of cofactors and vitamins

[Cobalamin biosynthesis, cobyrinate a,c-diamide => cobalamin (module M00122, complete in this genome)]
1. Cob(II)yrinate a,c diamide => Adenosyl cobyrinate a,c diamide. 2 ATP + 2 Cob(II)yrinate a,c diamide + [Reduced NADPH---hemoprotein reductase] <=> 2 Triphosphate + 2 Adenosyl cobyrinate a,c diamide + [Oxidized NADPH---hemoprotein reductase] (R12184, EC 2.5.1.17). Catalysed by cob(I)alamin adenosyltransferase: GZL_03367; cob(I)alamin adenosyltransferase: GZL_06647.
2. Adenosyl cobyrinate a,c diamide => Adenosyl cobyrinate hexaamide. Adenosyl cobyrinate a,c diamide + 4 L-Glutamine + 4 ATP + 4 H2O <=> Adenosyl cobyrinate hexaamide + 4 L-Glutamate + 4 Orthophosphate + 4 ADP (R05225, EC 6.3.5.10). Catalysed by adenosylcobyric acid synthase: GZL_06651.
3. Adenosyl cobyrinate hexaamide => Adenosyl cobinamide. ATP + Adenosyl cobyrinate hexaamide + (R)-1-Aminopropan-2-ol <=> ADP + Orthophosphate + Adenosyl cobinamide (R07302, EC 6.3.1.10). Catalysed by adenosylcobinamide-phosphate synthase: GZL_06652.
4. Adenosyl cobinamide => Adenosyl cobinamide phosphate. Adenosyl cobinamide + ATP <=> Adenosyl cobinamide phosphate + ADP (R05221, EC 2.7.1.156). Catalysed by adenosylcobinamide kinase / adenosylcobinamide-phosphate guanylyltransferase: GZL_06349. Alternatively: Adenosyl cobinamide + GTP <=> Adenosyl cobinamide phosphate + GDP (R06558, EC 2.7.1.156). Catalysed by adenosylcobinamide kinase / adenosylcobinamide-phosphate guanylyltransferase: GZL_06349.
- Alternative to steps 3-4: Adenosyl cobyrinate hexaamide => Adenosyl cobinamide phosphate. Adenosyl cobyrinate hexaamide + D-1-Aminopropan-2-ol O-phosphate + ATP <=> Adenosyl cobinamide phosphate + ADP + Orthophosphate (R06529, EC 6.3.1.10). Catalysed by adenosylcobinamide-phosphate synthase: GZL_06652.
5. Adenosyl cobinamide phosphate => Adenosine-GDP-cobinamide. Adenosyl cobinamide phosphate + GTP <=> Adenosine-GDP-cobinamide + Diphosphate (R05222, EC 2.7.7.62). Catalysed by adenosylcobinamide kinase / adenosylcobinamide-phosphate guanylyltransferase: GZL_06349.
6. New starting compound: Dimethylbenzimidazole => N1-(5-Phospho-alpha-D-ribosyl)-5,6-dimethylbenzimidazole. Nicotinate D-ribonucleotide + Dimethylbenzimidazole <=> Nicotinate + N1-(5-Phospho-alpha-D-ribosyl)-5,6-dimethylbenzimidazole + H+ (R04148, EC 2.4.2.21). Catalysed by nicotinate-nucleotide--dimethylbenzimidazole phosphoribosyltransferase: GZL_06347, GZL_07142.
7. N1-(5-Phospho-alpha-D-ribosyl)-5,6-dimethylbenzimidazole => alpha-Ribazole. N1-(5-Phospho-alpha-D-ribosyl)-5,6-dimethylbenzimidazole + H2O <=> alpha-Ribazole + Orthophosphate (R04594, EC 3.1.3.73). Catalysed by ribonuclease H / adenosylcobalamin/alpha-ribazole phosphatase: GZL_06217.
8. Adenosine-GDP-cobinamide + alpha-Ribazole => Cobamide coenzyme. Cobamide coenzyme + GMP <=> Adenosine-GDP-cobinamide + alpha-Ribazole (R05223, EC 2.7.8.26). Catalysed by adenosylcobinamide-GDP ribazoletransferase: GZL_06344.

[Heme biosynthesis, bacteria, glutamyl-tRNA => coproporphyrin III => heme (module M00926, complete in this genome)]
1. L-Glutamyl-tRNA(Glu) => (S)-4-Amino-5-oxopentanoate. L-Glutamyl-tRNA(Glu) + NADPH + H+ <=> (S)-4-Amino-5-oxopentanoate + tRNA(Glu) + NADP+ (R04109, EC 1.2.1.70). Catalysed by glutamyl-tRNA reductase: GZL_04931.
2. (S)-4-Amino-5-oxopentanoate => 5-Aminolevulinate. 5-Aminolevulinate <=> (S)-4-Amino-5-oxopentanoate (R02272, EC 5.4.3.8). Catalysed by glutamate-1-semialdehyde 2,1-aminomutase: GZL_04960, GZL_08272.
3. 5-Aminolevulinate => Porphobilinogen. 2 5-Aminolevulinate <=> Porphobilinogen + 2 H2O (R00036, EC 4.2.1.24). Catalysed by porphobilinogen synthase: GZL_04934.
4. Porphobilinogen => Hydroxymethylbilane. 4 Porphobilinogen + H2O <=> Hydroxymethylbilane + 4 Ammonia (R00084, EC 2.5.1.61). Catalysed by hydroxymethylbilane synthase: GZL_04932, GZL_08398.
5. Hydroxymethylbilane => Uroporphyrinogen III. Hydroxymethylbilane <=> Uroporphyrinogen III + H2O (R03165, EC 4.2.1.75). Catalysed by uroporphyrinogen-III synthase: GZL_05503; uroporphyrinogen III methyltransferase / synthase: GZL_04933.
6. Uroporphyrinogen III => Coproporphyrinogen III. Uroporphyrinogen III <=> Coproporphyrinogen III + 4 CO2 (R03197, EC 4.1.1.37). Catalysed by uroporphyrinogen decarboxylase: GZL_02783.
7. Coproporphyrinogen III => Coproporphyrin III. Coproporphyrinogen III + 3 Oxygen <=> Coproporphyrin III + 3 Hydrogen peroxide (R04178, EC 1.3.3.15). Catalysed by protoporphyrinogen/coproporphyrinogen III oxidase: GZL_02779.
8. Coproporphyrin III => Fe-coproporphyrin III. Fe-coproporphyrin III + 2 H+ <=> Coproporphyrin III + Fe2+ (R11329, EC 4.99.1.9). Catalysed by protoporphyrin/coproporphyrin ferrochelatase: GZL_02871.
9. Fe-coproporphyrin III => Heme. Fe-coproporphyrin III + 2 Hydrogen peroxide <=> Heme + 2 CO2 + 4 H2O (R11522, EC 1.3.98.5). Catalysed by hydrogen peroxide-dependent heme synthase: GZL_02778.

[Siroheme biosynthesis, glutamyl-tRNA => siroheme (module M00846, complete in this genome)]
1. L-Glutamyl-tRNA(Glu) => (S)-4-Amino-5-oxopentanoate. Reaction R04109 (GZL_04931), as in step 1 of module M00926.
2. (S)-4-Amino-5-oxopentanoate => 5-Aminolevulinate. Reaction R02272 (GZL_04960, GZL_08272), as in step 2 of module M00926.
3. 5-Aminolevulinate => Porphobilinogen. Reaction R00036 (GZL_04934), as in step 3 of module M00926.
4. Porphobilinogen => Hydroxymethylbilane. Reaction R00084 (GZL_04932, GZL_08398), as in step 4 of module M00926.
5. Hydroxymethylbilane => Uroporphyrinogen III. Reaction R03165 (GZL_05503, GZL_04933), as in step 5 of module M00926.
6. Uroporphyrinogen III => Precorrin 2. 2 S-Adenosyl-L-methionine + Uroporphyrinogen III <=> 2 S-Adenosyl-L-homocysteine + Precorrin 2 (R03194, EC 2.1.1.107). Catalysed by uroporphyrin-III C-methyltransferase / precorrin-2 dehydrogenase / sirohydrochlorin ferrochelatase: GZL_07143; uroporphyrinogen III methyltransferase / synthase: GZL_04933.
7. Precorrin 2 => Sirohydrochlorin. Precorrin 2 + NAD+ <=> Sirohydrochlorin + NADH + H+ (R03947, EC 1.3.1.76). Catalysed by uroporphyrin-III C-methyltransferase / precorrin-2 dehydrogenase / sirohydrochlorin ferrochelatase: GZL_07143.
8. Sirohydrochlorin => Siroheme. Siroheme + 2 H+ <=> Fe2+ + Sirohydrochlorin (R02864, EC 4.99.1.4). Catalysed by uroporphyrin-III C-methyltransferase / precorrin-2 dehydrogenase / sirohydrochlorin ferrochelatase: GZL_07143.

[Cobalamin biosynthesis, anaerobic, uroporphyrinogen III => sirohydrochlorin => cobyrinate a,c-diamide (module M00924, partly present)]
1. Uroporphyrinogen III => Precorrin 2. Reaction R03194 (GZL_07143, GZL_04933), as in step 6 of module M00846.
2. Precorrin 2 => Sirohydrochlorin. Reaction R03947 (GZL_07143), as in step 7 of module M00846.
3. Sirohydrochlorin => Cobalt-sirohydrochlorin. Sirohydrochlorin + Cobalt ion <=> Cobalt-sirohydrochlorin + 2 H+ (R05807, EC 4.99.1.3). Catalysed by sirohydrochlorin cobaltochelatase: GZL_06644.
4. Cobalt-sirohydrochlorin => Cobalt-factor III. Cobalt-sirohydrochlorin + S-Adenosyl-L-methionine <=> Cobalt-factor III + S-Adenosyl-L-homocysteine (R05808, EC 2.1.1.151). Catalysed by precorrin-2 C20-methyltransferase / precorrin-3B C17-methyltransferase: GZL_04790.
5. Cobalt-factor III => Cobalt-precorrin 4. Reaction R11580. No gene is listed for this step.
6. Cobalt-precorrin 4 => Cobalt-precorrin 5A. Cobalt-precorrin 4 + S-Adenosyl-L-methionine <=> Cobalt-precorrin 5A + S-Adenosyl-L-homocysteine (R05810, EC 2.1.1.271). Catalysed by precorrin-4/cobalt-precorrin-4 C11-methyltransferase: GZL_04786.
7. Cobalt-precorrin 5A => Cobalt-precorrin 5B. Cobalt-precorrin 5A + H2O <=> Cobalt-precorrin 5B + Acetaldehyde (R07772, EC 3.7.1.12). Catalysed by cobalt-precorrin 5A hydrolase: GZL_06645.
8. Cobalt-precorrin 5B => Cobalt-precorrin 6. Cobalt-precorrin 5B + S-Adenosyl-L-methionine <=> Cobalt-precorrin 6 + S-Adenosyl-L-homocysteine (R07773, EC 2.1.1.195). Catalysed by cobalt-precorrin-5B (C1)-methyltransferase: GZL_04788.
9. Cobalt-precorrin 6 => Cobalt-dihydro-precorrin 6. Cobalt-precorrin 6 + NADH + H+ <=> Cobalt-dihydro-precorrin 6 + NAD+ (R05812, EC 1.3.1.106). Catalysed by precorrin-6A/cobalt-precorrin-6A reductase: GZL_04789.
10. Cobalt-dihydro-precorrin 6 => Cobalt-precorrin 7. Cobalt-dihydro-precorrin 6 + S-Adenosyl-L-methionine <=> Cobalt-precorrin 7 + S-Adenosyl-L-homocysteine + CO2 (R07774, EC 2.1.1.196). Catalysed by precorrin-6B C5,15-methyltransferase / cobalt-precorrin-6B C5,C15-methyltransferase: GZL_04785, GZL_07141.
11. Cobalt-precorrin 7 => Cobalt-precorrin 8. Cobalt-precorrin 7 + S-Adenosyl-L-methionine <=> Cobalt-precorrin 8 + S-Adenosyl-L-homocysteine (R07775, EC 2.1.1.289). Catalysed by precorrin-6B C5,15-methyltransferase / cobalt-precorrin-6B C5,C15-methyltransferase: GZL_04785, GZL_07141.
12. Cobalt-precorrin 8 <=> Cobyrinate (R05814, EC 5.4.99.60). Catalysed by precorrin-8X/cobalt-precorrin-8 methylmutase: GZL_04791.
13. Cobyrinate => Cob(II)yrinate a,c diamide. Cobyrinate + 2 L-Glutamine + 2 ATP + 2 H2O <=> Cob(II)yrinate a,c diamide + 2 L-Glutamate + 2 ADP + 2 Orthophosphate (R05815, EC 6.3.5.11). Catalysed by cobyrinic acid a,c-diamide synthase: GZL_06646.

[Cobalamin biosynthesis, aerobic, uroporphyrinogen III => precorrin 2 => cobyrinate a,c-diamide (module M00925, partly present)]
1. Uroporphyrinogen III => Precorrin 2. Reaction R03194 (GZL_07143, GZL_04933), as in step 6 of module M00846.
2. Precorrin 2 => Precorrin 3A. S-Adenosyl-L-methionine + Precorrin 2 <=> S-Adenosyl-L-homocysteine + Precorrin 3A + H+ (R03948, EC 2.1.1.130). Catalysed by precorrin-2 C20-methyltransferase / precorrin-3B C17-methyltransferase: GZL_04790.
3. Precorrin 3A => Precorrin 3B. Precorrin 3A + Oxygen + NADH + H+ <=> Precorrin 3B + NAD+ + H2O (R05217, EC 1.14.13.83). Catalysed by precorrin-3B synthase: GZL_04792.
4. Precorrin 3B => Precorrin 4. S-Adenosyl-L-methionine + Precorrin 3B <=> S-Adenosyl-L-homocysteine + Precorrin 4 (R05180, EC 2.1.1.131). Catalysed by precorrin-2 C20-methyltransferase / precorrin-3B C17-methyltransferase: GZL_04790.
5. Precorrin 4 => Precorrin 5. S-Adenosyl-L-methionine + Precorrin 4 <=> S-Adenosyl-L-homocysteine + Precorrin 5 (R05181, EC 2.1.1.133). Catalysed by precorrin-4/cobalt-precorrin-4 C11-methyltransferase: GZL_04786.
6. Precorrin 5 => Precorrin 6X. Reaction R05219. No gene is listed for this step.
7. Precorrin 6X => Precorrin 6Y. Precorrin 6Y + NADP+ <=> Precorrin 6X + NADPH + H+ (R05150, EC 1.3.1.54). Catalysed by precorrin-6A/cobalt-precorrin-6A reductase: GZL_04789.
8. Precorrin 6Y => Precorrin 8X. 2 S-Adenosyl-L-methionine + Precorrin 6Y <=> 2 S-Adenosyl-L-homocysteine + Precorrin 8X + CO2 (R05149, EC 2.1.1.132). Catalysed by precorrin-6B C5,15-methyltransferase / cobalt-precorrin-6B C5,C15-methyltransferase: GZL_04785, GZL_07141.
9. Precorrin 8X <=> Hydrogenobyrinate (R05177, EC 5.4.99.61). Catalysed by precorrin-8X/cobalt-precorrin-8 methylmutase: GZL_04791.
10. Hydrogenobyrinate => Hydrogenobyrinate a,c diamide. Hydrogenobyrinate + 2 L-Glutamine + 2 ATP + 2 H2O <=> Hydrogenobyrinate a,c diamide + 2 Orthophosphate + 2 L-Glutamate + 2 ADP (R05224, EC 6.3.5.9). Catalysed by cobyrinic acid a,c-diamide synthase: GZL_06646.
11. Hydrogenobyrinate a,c diamide => Cob(II)yrinate a,c diamide. Hydrogenobyrinate a,c diamide + Cobalt ion + ATP + H2O <=> Cob(II)yrinate a,c diamide + Orthophosphate + ADP + H+ (R05227, EC 6.6.1.2). Catalysed by cobaltochelatase CobN: GZL_04793.

[Heme biosynthesis, plants and bacteria, glutamate => heme (module M00121, partly present)]
1. L-Glutamate => L-Glutamyl-tRNA(Glu). tRNA(Glu) + L-Glutamate + ATP <=> L-Glutamyl-tRNA(Glu) + Diphosphate + AMP (R05578, EC 6.1.1.17). Catalysed by glutamyl-tRNA synthetase: GZL_03189, GZL_02362.
2. L-Glutamyl-tRNA(Glu) => (S)-4-Amino-5-oxopentanoate. Reaction R04109 (GZL_04931), as in step 1 of module M00926.
3. (S)-4-Amino-5-oxopentanoate => 5-Aminolevulinate. Reaction R02272 (GZL_04960, GZL_08272), as in step 2 of module M00926.
4. 5-Aminolevulinate => Porphobilinogen. Reaction R00036 (GZL_04934), as in step 3 of module M00926.
5. Porphobilinogen => Hydroxymethylbilane. Reaction R00084 (GZL_04932, GZL_08398), as in step 4 of module M00926.
6. Hydroxymethylbilane => Uroporphyrinogen III. Reaction R03165 (GZL_05503, GZL_04933), as in step 5 of module M00926.
7. Uroporphyrinogen III => Coproporphyrinogen III. Reaction R03197 (GZL_02783), as in step 6 of module M00926.
8. Coproporphyrinogen III => Protoporphyrinogen IX. Reaction R03220 or R06895. No gene is listed for this step.
9. Protoporphyrinogen IX => Protoporphyrin. Protoporphyrinogen IX + 3 Oxygen <=> Protoporphyrin + 3 Hydrogen peroxide (R03222, EC 1.3.3.4). Catalysed by protoporphyrinogen/coproporphyrinogen III oxidase: GZL_02779.
10. Protoporphyrin => Heme. Protoporphyrin + Fe2+ <=> Heme + 2 H+ (R00310, EC 4.98.1.1). Catalysed by protoporphyrin/coproporphyrin ferrochelatase: GZL_02871.

[Further reactions]
- Cob(I)yrinate a,c diamide => Adenosyl cobyrinate a,c diamide. Cob(I)yrinate a,c diamide + ATP <=> Adenosyl cobyrinate a,c diamide + Triphosphate (R05220, EC 2.5.1.17). Catalysed by cob(I)alamin adenosyltransferase: GZL_03367; cob(I)alamin adenosyltransferase: GZL_06647.
- Uroporphyrinogen I => Coproporphyrinogen I. Uroporphyrinogen I <=> Coproporphyrinogen I + 4 CO2 (R04972, EC 4.1.1.37). Catalysed by uroporphyrinogen decarboxylase: GZL_02783.
- Fe2+ => Fe3+. Oxygen + 4 Fe2+ + 4 H+ <=> 4 Fe3+ + 2 H2O (R00078, EC 1.16.3.1). Catalysed by bacterioferritin: GZL_06402; multicopper oxidase: GZL_08479, GZL_00901, GZL_06283.
- Biliverdin => Bilirubin. Bilirubin + Oxidised coenzyme F420-(gamma-Glu)n <=> Biliverdin + Reduced coenzyme F420-(gamma-Glu)n (R12481, EC 1.3.98.-). Catalysed by F420H(2)-dependent biliverdin reductase: GZL_04832.
- Heme => Heme O. Heme + H2O + trans,trans-Farnesyl diphosphate <=> Heme O + Diphosphate (R07411, EC 2.5.1.141). Catalysed by heme o synthase: GZL_06601.
- Heme O => Heme A. Heme O + H2O + 2 Acceptor <=> Heme A + 2 Reduced acceptor (R07412, EC 1.17.99.9). Catalysed by heme a synthase: GZL_06604.
- Heme => Biliverdin + Fe2+. Heme + 6 Reduced ferredoxin + 3 Oxygen + 6 H+ <=> Biliverdin + Fe2+ + CO + 6 Oxidized ferredoxin + 3 H2O (R11579, EC 1.14.15.20). Catalysed by heme oxygenase (biliverdin-producing, ferredoxin): GZL_06256.
- Cob(I)alamin => Cobamide coenzyme. ATP + Cob(I)alamin <=> Triphosphate + Cobamide coenzyme (R01492, EC 2.5.1.17). Catalysed by cob(I)alamin adenosyltransferase: GZL_03367; cob(I)alamin adenosyltransferase: GZL_06647.
- Cobinamide => Adenosyl cobinamide. ATP + Cobinamide <=> Triphosphate + Adenosyl cobinamide (R07268, EC 2.5.1.17). Catalysed by cob(I)alamin adenosyltransferase: GZL_03367; cob(I)alamin adenosyltransferase: GZL_06647.

[Modules complete in this genome]
- Cobalamin biosynthesis, cobyrinate a,c-diamide => cobalamin (M00122)
- Siroheme biosynthesis, glutamyl-tRNA => siroheme (M00846)
- Heme biosynthesis, bacteria, glutamyl-tRNA => coproporphyrin III => heme (M00926)
